Enterobacter-Hormaechei (paromita98/RECONSTRUCTION-OF-GENOME-SCALE-METABOLIC-MODEL): coenzyme A biosynthesis II (eukaryotic)
Organism: Enterobacter hormaechei
3 reactions and 3 genes.

- H+ + (R)-4'-Phosphopantothenoyl-L-cysteine => CO2 + Phosphopantetheine in the cytosol. N-[(R)-4'-Phosphopantothenoyl]-L-cysteine carboxy-lyase (EC 4.1.1.36), encoded by NZ_CP035385_1_130256_129054.
- ATP + Phosphopantetheine <=> PPi + Dephospho-CoA in the cytosol. ATP:pantetheine-4'-phosphate adenylyltransferase (EC 2.7.7.3), encoded by NZ_CP035385_1_133109_132633.
- ATP + Dephospho-CoA => H+ + ADP + CoA in the cytosol. ATP:dephospho-CoA 3'-phosphotransferase (EC 2.7.1.24), encoded by NZ_CP035385_1_738908_738291.

Genes: NZ_CP035385_1_738908_738291, NZ_CP035385_1_133109_132633, NZ_CP035385_1_130256_129054